Andres (Talon-Jost/SynCom): formaldehyde assimilation I (serine pathway)
Organism: an organism or community that the file does not name
12 reactions and 14 genes.

1. (S)-malate:NAD+ oxidoreductase (rxn00248_c0), EC 1.1.1.37
   NAD + L-Malate <=> H+ + NADH + Oxaloacetate  (cytosol)

2. (S)-Malate:CoA ligase (ADP-forming) (rxn00934_c0), EC 6.2.1.9
   ATP + CoA + L-Malate => Phosphate + ADP + Malyl-CoA  (cytosol)
   Genes: gnl_DSMZ_unitig_0_quiver_consensus_1891498_1892661 and gnl_DSMZ_unitig_0_quiver_consensus_1892664_1893536

3. D-Glycerate:NAD+ 2-oxidoreductase (rxn01011_c0), EC 1.1.1.26
   NAD + Glycerate <=> H+ + NADH + Hydroxypyruvate  (cytosol)
   Genes: gnl_DSMZ_unitig_0_quiver_consensus_1137549_1136587 or gnl_DSMZ_unitig_0_quiver_consensus_2787574_2786663 or gnl_DSMZ_unitig_0_quiver_consensus_3906956_3907873 or gnl_DSMZ_unitig_0_quiver_consensus_5876815_5877762

4. D-Glycerate:NADP+ 2-oxidoreductase (rxn01013_c0), EC 1.1.1.81
   NADP + Glycerate <=> H+ + NADPH + Hydroxypyruvate  (cytosol)
   Genes: gnl_DSMZ_unitig_0_quiver_consensus_1137549_1136587 or gnl_DSMZ_unitig_0_quiver_consensus_3906956_3907873

5. 2,3-bisphospho-D-glycerate 2-phosphohydrolase (rxn01104_c0), EC 5.4.2.11, 3.1.3.13
   H2O + DPG => Phosphate + 2 H+ + 3-Phosphoglycerate  (cytosol)

6. 2-Phospho-D-glycerate 2,3-phosphomutase (rxn01106_c0), EC 5.4.2.12
   2-Phospho-D-glycerate <=> 3-Phosphoglycerate  (cytosol)
   Genes: gnl_DSMZ_unitig_0_quiver_consensus_448960_447434

7. 3-Phospho-D-erythronate hydro-lyase (rxn02936_c0), EC 4.2.1.11
   3-Phospho-D-erythronate <=> H2O + Phosphoenol-4-deoxy-3-tetrulosonate  (cytosol)
   Genes: gnl_DSMZ_unitig_0_quiver_consensus_1349908_1351194

8. ATP:(R)-glycerate 2-phosphotransferase (rxn08647_c0), EC 2.7.1.31
   ATP + Glycerate => H+ + ADP + 2-Phospho-D-glycerate  (cytosol)
   Genes: gnl_DSMZ_unitig_0_quiver_consensus_1863916_1862669 or gnl_DSMZ_unitig_0_quiver_consensus_3936445_3935327

9. 2-phospho-D-glycerate hydro-lyase (phosphoenolpyruvate-forming) (rxn00459_c0), EC 4.2.1.11
   2-Phospho-D-glycerate <=> H2O + Phosphoenolpyruvate  (cytosol)
   Genes: gnl_DSMZ_unitig_0_quiver_consensus_1349908_1351194

10. phosphate:oxaloacetate carboxy-lyase (adding phosphate;phosphoenolpyruvate-forming) (rxn00251_c0), EC 4.1.1.31
   H2O + CO2 + Phosphoenolpyruvate => Phosphate + H+ + Oxaloacetate  (cytosol)
   Genes: gnl_DSMZ_unitig_0_quiver_consensus_1291466_1294081

11. 5,10-Methylenetetrahydrofolate:glycine hydroxymethyltransferase (rxn00692_c0), EC 2.1.2.1
   H2O + Glycine + 5-10-Methylenetetrahydrofolate <=> L-Serine + Tetrahydrofolate  (cytosol)
   Genes: gnl_DSMZ_unitig_0_quiver_consensus_3557862_3559133 or gnl_DSMZ_unitig_0_quiver_consensus_6111511_6112755 or gnl_DSMZ_unitig_0_quiver_consensus_6486741_6485491

12. 5,10-methylenetetrahydromethanopterin:glycine hydroxymethyltransferase (rxn15964_c0), EC 2.1.2.1
   L-Serine + H4MPT => H2O + Glycine + 5,10-Methylenetetrahydromethanopterin  (cytosol)
   Genes: gnl_DSMZ_unitig_0_quiver_consensus_3557862_3559133 or gnl_DSMZ_unitig_0_quiver_consensus_6111511_6112755 or gnl_DSMZ_unitig_0_quiver_consensus_6486741_6485491

Genes: gnl_DSMZ_unitig_0_quiver_consensus_1291466_1294081, gnl_DSMZ_unitig_0_quiver_consensus_1349908_1351194, gnl_DSMZ_unitig_0_quiver_consensus_3557862_3559133, gnl_DSMZ_unitig_0_quiver_consensus_6111511_6112755, gnl_DSMZ_unitig_0_quiver_consensus_6486741_6485491, gnl_DSMZ_unitig_0_quiver_consensus_1891498_1892661, gnl_DSMZ_unitig_0_quiver_consensus_1892664_1893536, gnl_DSMZ_unitig_0_quiver_consensus_1137549_1136587, gnl_DSMZ_unitig_0_quiver_consensus_2787574_2786663, gnl_DSMZ_unitig_0_quiver_consensus_3906956_3907873, gnl_DSMZ_unitig_0_quiver_consensus_5876815_5877762, gnl_DSMZ_unitig_0_quiver_consensus_448960_447434, gnl_DSMZ_unitig_0_quiver_consensus_1863916_1862669, gnl_DSMZ_unitig_0_quiver_consensus_3936445_3935327